One carbon pool by folate in Clostridium kluyveri (strain NBRC 12016)
Subsystem of Path2Models BMID000000141050, a genome-scale metabolic model of Clostridium kluyveri (strain NBRC 12016). It holds 28 reactions and 23 genes.
The model assigns no subsystems; reactions are grouped by the KEGG pathway of their KEGG reaction, so a group may be only a fragment of its pathway. Arrows are two-way because the pipeline did not curate directions.

- H(+) + (6R)-5,10-methylenetetrahydrofolate + dUMP + NADPH ⇌ dTMP + NADP(+) + (6S)-5,6,7,8-tetrahydrofolate in the intracellular. 5,10-methylenetetrahydrofolate,NADPH:dUMP C-methyltransferase (EC 2.1.1.148), encoded by CKR_1938.
- (6R)-5,10-methylenetetrahydrofolate + dUMP ⇌ dTMP + dihydrofolate(2-) in the intracellular. 5,10-Methylenetetrahydrofolate:dUMP C-methyltransferase (EC 2.1.1.45), no gene assigned.
- H(+) + NADH(2-) + dihydrofolate(2-) ⇌ (6S)-5,6,7,8-tetrahydrofolate + NAD(+) in the intracellular. 5,6,7,8-tetrahydrofolate:NAD+ oxidoreductase (EC 1.5.1.3), encoded by CKR_1935.
- H(+) + NADH(2-) + folate ⇌ dihydrofolate(2-) + NAD(+) in the intracellular. dihydrofolate:NAD+ oxidoreductase (EC 1.5.1.3), encoded by CKR_1935.
- H(+) + dihydrofolate(2-) + NADPH ⇌ NADP(+) + (6S)-5,6,7,8-tetrahydrofolate in the intracellular. 5,6,7,8-tetrahydrofolate:NADP+ oxidoreductase (EC 1.5.1.3), encoded by CKR_1935 or MetaCyc_GJNQ_1980_MONOMER.
- H(+) + NADPH + folate ⇌ dihydrofolate(2-) + NADP(+) in the intracellular. dihydrofolate:NADP+ oxidoreductase (EC 1.5.1.3), encoded by CKR_1935.
- (6R)-5,10-methylenetetrahydrofolate + NADP(+) ⇌ (6R)-5,10-methenyltetrahydrofolate + NADPH in the intracellular. 5,10-methylenetetrahydrofolate:NADP+ oxidoreductase (EC 1.5.1.5), encoded by CKR_0387 or MetaCyc_GJNQ_420_MONOMER.
- H2O + N(1)-(5-phospho-D-ribosyl)glycinamide(1-) + (6R)-5,10-methenyltetrahydrofolate ⇌ 2 H(+) + N(2)-formyl-N(1)-(5-phospho-D-ribosyl)glycinamide(2-) + (6S)-5,6,7,8-tetrahydrofolate in the intracellular. R04326 (EC 2.1.2.2), encoded by CKR_2381.
- H(+) + N(2)-formyl-N(1)-(5-phospho-D-ribosyl)glycinamide(2-) + (6S)-5,6,7,8-tetrahydrofolate ⇌ 10-formyltetrahydrofolate(2-) + N(1)-(5-phospho-D-ribosyl)glycinamide(1-) in the intracellular. 10-Formyltetrahydrofolate:5'-phosphoribosylglycinamide formyltransferase (EC 2.1.2.2), encoded by CKR_2381 or CKR_0385 or CKR_2380 or MetaCyc_GJNQ_2426_MONOMER.
- 10-formyltetrahydrofolate(2-) + 5-amino-1-(5-phospho-D-ribosyl)imidazole-4-carboxamide(2-) ⇌ 5-formamido-1-(5-phospho-D-ribosyl)imidazole-4-carboxamide(2-) + (6S)-5,6,7,8-tetrahydrofolate in the intracellular. 10-Formyltetrahydrofolate:5'-phosphoribosyl-5-amino-4-imidazolecarboxamide formyltransferase (EC 2.1.2.3), encoded by CKR_2380 or CKR_0385 or CKR_2381 or MetaCyc_GJNQ_2425_MONOMER.
- (6R)-5,10-methylenetetrahydrofolate + H2O + glycine ⇌ L-serine + (6S)-5,6,7,8-tetrahydrofolate in the intracellular. 5,10-Methylenetetrahydrofolate:glycine hydroxymethyltransferase (EC 2.1.2.1), encoded by CKR_1180 or CKR_1647 or MetaCyc_GJNQ_1225_MONOMER.
- NH4(+) + dihydrolipoylprotein + (6R)-5,10-methylenetetrahydrofolate ⇌ (6S)-5,6,7,8-tetrahydrofolate + S(8)-aminomethyldihydrolipoylprotein in the intracellular. S-aminomethyldihydrolipoylprotein:(6S)-tetrahydrofolate aminomethyltransferase (ammonia-forming) (EC 2.1.2.10), encoded by CKR_1647 or CKR_1180.
- L-methionine zwitterion + (6S)-5,6,7,8-tetrahydrofolate ⇌ homocysteine zwitterion + 5-methyltetrahydrofolate(2-) in the intracellular. 5-Methyltetrahydrofolate:L-homocysteine S-methyltransferase (EC 2.1.1.13, 2.1.1.14), encoded by CKR_0880 or CKR_1635 or CKR_1636 or CKR_1920 or CKR_1988 or MetaCyc_GJNQ_925_MONOMER.
- H(+) + NADH(2-) + (6R)-5,10-methylenetetrahydrofolate ⇌ 5-methyltetrahydrofolate(2-) + NAD(+) in the intracellular. 5-methyltetrahydrofolate:NAD+ oxidoreductase (EC 1.5.1.20), encoded by MetaCyc_GJNQ_1680_MONOMER.
- H(+) + 5-methyltetrahydrofolate(2-) + dimethyl sulfide ⇌ trimethylsulfonium + (6S)-5,6,7,8-tetrahydrofolate in the intracellular. Trimethylsulfonium:tetrahydrofolate N-methyltransferase (EC 2.1.1.19), no gene assigned.
- (6S)-5,6,7,8-tetrahydrofolate + N-formylmethionyl-tRNA(fMet) ⇌ 10-formyltetrahydrofolate(2-) + Met-tRNA(Met) in the intracellular. 10-Formyltetrahydrofolate:L-methionyl-tRNA N-formyltransferase (EC 2.1.2.9), encoded by CKR_1266.
- H2O + (6R)-5,10-methenyltetrahydrofolate ⇌ H(+) + 10-formyltetrahydrofolate(2-) in the intracellular. 5,10-Methenyltetrahydrofolate 5-hydrolase (decyclizing) (EC 3.5.4.9, 6.3.4.3), encoded by CKR_0387 or MetaCyc_GJNQ_420_MONOMER or MetaCyc_GJNQ_418_MONOMER.
- ATP + formate + (6S)-5,6,7,8-tetrahydrofolate ⇌ 10-formyltetrahydrofolate(2-) + ADP + phosphate in the intracellular. Formate:tetrahydrofolate ligase (ADP-forming) (EC 3.5.4.9, 6.3.4.3), encoded by CKR_0385 or CKR_2380 or CKR_2381 or MetaCyc_GJNQ_418_MONOMER.
- H2O + 10-formyltetrahydrofolate(2-) ⇌ H(+) + formate + (6S)-5,6,7,8-tetrahydrofolate in the intracellular. 10-Formyltetrahydrofolate amidohydrolase (EC 3.5.1.10), no gene assigned.
- 2 H(+) + 2 NADH(2-) + folate ⇌ (6S)-5,6,7,8-tetrahydrofolate + 2 NAD(+) in the intracellular. 5,6,7,8-tetrahydrofolate:NAD+ oxidoreductase (EC 1.5.1.3), encoded by CKR_1935.
- (6R)-5,10-methylenetetrahydrofolate + NAD(+) ⇌ NADH(2-) + (6R)-5,10-methenyltetrahydrofolate in the intracellular. 5,10-methylenetetrahydrofolate:NAD+ oxidoreductase (EC 1.5.1.15, 1.5.1.5), encoded by CKR_0387 or MetaCyc_GJNQ_420_MONOMER.
- H(+) + ATP + 5-Formyltetrahydrofolate ⇌ H(+) + (6R)-5,10-methenyltetrahydrofolate + ADP + phosphate in the intracellular. 5-Formyltetrahydrofolate cyclo-ligase (ADP-forming) (EC 6.3.3.2), encoded by CKR_1384.
- H2O + (6R)-5,10-methenyltetrahydrofolate ⇌ H(+) + 5-Formyltetrahydrofolate in the intracellular. S-Aminomethyldihydrolipoylprotein:(6S)-tetrahydrofolate aminomethyltransferase (ammonia-forming) (EC 2.1.2.10), encoded by CKR_1647.
- 2 H(+) + 5-formimidoyltetrahydrofolate(2-) ⇌ NH4(+) + (6R)-5,10-methenyltetrahydrofolate in the intracellular. 5-Formiminotetrahydrofolate ammonia-lyase (cyclizing) (EC 4.3.1.4), no gene assigned.
- 2 H(+) + 2 NADPH + folate ⇌ 2 NADP(+) + (6S)-5,6,7,8-tetrahydrofolate in the intracellular. 5,6,7,8-tetrahydrofolate:NADP+ oxidoreductase (EC 1.5.1.3), encoded by CKR_1935.
- D-alanine zwitterion + (6R)-5,10-methylenetetrahydrofolate + H2O ⇌ 2-methylserine zwitterion + (6S)-5,6,7,8-tetrahydrofolate in the intracellular. 5,10-Methylenetetrahydrofolate:D-alanine 2-hydroxymethyltransferase (EC 2.1.2.7), encoded by CKR_1180 or CKR_1647.
- glycine + 5-formimidoyltetrahydrofolate(2-) ⇌ N-formimidoylglycine zwitterion + (6S)-5,6,7,8-tetrahydrofolate in the intracellular. 5-Formiminotetrahydrofolate:glycine N-formiminotransferase (EC 2.1.2.4), no gene assigned.
- 2 H(+) + 2 reduced ferredoxin + (6R)-5,10-methylenetetrahydrofolate ⇌ 2 oxidized ferredoxin + 5-methyltetrahydrofolate(2-) in the intracellular. 5-methyltetrahydrofolate:ferredoxin oxidoreductase (EC 1.5.7.1), encoded by MetaCyc_GJNQ_1680_MONOMER.

Genes: CKR_2381, CKR_0385, CKR_2380, MetaCyc_GJNQ_2426_MONOMER, MetaCyc_GJNQ_2425_MONOMER, CKR_1938, CKR_1180, CKR_1647, MetaCyc_GJNQ_1225_MONOMER, CKR_0880, CKR_1635, CKR_1636, CKR_1920, CKR_1988, MetaCyc_GJNQ_925_MONOMER, CKR_1935, MetaCyc_GJNQ_1980_MONOMER, CKR_0387, MetaCyc_GJNQ_420_MONOMER, MetaCyc_GJNQ_418_MONOMER, CKR_1384, CKR_1266, MetaCyc_GJNQ_1680_MONOMER